Aminobenzoate degradation in Salmonella enterica subsp enterica serovar Kentucky str CDC 191
Subsystem of AGORA2 Salmonella enterica subsp enterica serovar Kentucky str CDC 191, a genome-scale metabolic model of Salmonella enterica subsp enterica serovar Kentucky str CDC 191, version 2.01. It holds 10 reactions and 13 genes.

1. 4 Hydroxybenzaldehyde NADP oxidoreductase (4HBALDDH)
   4-Hydroxybenzaldehyde (iJN746) + H2O + NADP+ → 4-hydroxybenzoate + 2 H+ + NADPH  (cytosol)
   Genes: WP_000218337.1

2. 4 hydroxybenzoate carboxy lyase phenol forming (4HBZCL)
   4-hydroxybenzoate + H+ ⇌ CO2 + Phenol  (cytosol)
   Genes: SEKB_RS08855

3. Aryl dialkyl phosphate hydrolase (ADAPH)
   Aryl dialkyl phosphate + H2O ⇌ Dialkyl phosphate + H+ + Phenol  (cytosol)
   Genes: WP_001518130.1 or SEKB_RS13375

4. 4-Nitrophenyl phosphate phosphohydrolase (4NTPPH2), EC 3.1.3.1, 3.1.3.2, 3.1.3.41
   4-nitrophenyl phosphate(2-) + H2O → H+ + phosphate + 4-Hydroxynitrobenzene, p-Nitrophenol  (cytosol)
   Genes: WP_029412315.1 or WP_000217910.1 or WP_000985580.1

5. ATP:anthranilate N-adenylyltransferase (AAT)
   anthranilate + ATP ⇌ N-Adenylylanthranilate + Diphosphate  (cytosol)
   Genes: SEKB_RS05195

6. 4-aminobenzoate,NADPH:oxygen oxidoreductase (1-hydroxylating, decarboxylating) (ABZOOR)
   4-Aminobenzoate + 2 H+ + NADPH + O2 → 4-Aminophenol + CO2 + H2O + NADP+  (cytosol)
   Genes: SEKB_RS17865

7. 4-aminobenzoate,NADH:oxygen oxidoreductase (1-hydroxylating, decarboxylating) (ABZOR)
   4-Aminobenzoate + 2 H+ + NADH + O2 → 4-Aminophenol + CO2 + H2O + NAD+  (cytosol)
   Genes: SEKB_RS17865

8. Acylamide aminohydrolase (BZAMAH), EC 3.5.1.4
   Benzamide + H2O → benzoate + Ammonium  (cytosol)
   Genes: SEKB_RS12745

9. Dihydrophloroglucinol hydrolase (DHPGH)
   Dihydrophloroglucinol + H2O ⇌ 3-Hydroxy-5-oxohexanoate + H+  (cytosol)
   Genes: SEKB_RS00115 or WP_001098914.1

10. Mandelonitrile benzaldehyde-lyase (MNBZALDL)
   Benzaldehyde cyanohydrin ⇌ Benzaldehyde + hydrogen cyanide  (cytosol)
   Genes: WP_001186147.1

Genes: WP_000218337.1, SEKB_RS08855, WP_029412315.1, WP_000217910.1, WP_000985580.1, SEKB_RS05195, SEKB_RS17865, WP_001518130.1, SEKB_RS13375, SEKB_RS12745, SEKB_RS00115, WP_001098914.1, WP_001186147.1